One subsystem of Nostoc-punctiforme (paromita98/RECONSTRUCTION-OF-GENOME-SCALE-METABOLIC-MODEL), a genome-scale metabolic model of Nostoc punctiforme: 3 reactions.

1. Sulfur:oxygen oxidoreductase, EC 1.13.11.18
   H2O + O2 + S → H+ + Sulfite  (cytosol)

2. S-sulfanylglutathione:oxygen oxidoreductase, EC 1.13.11.18
   H2O + O2 + S-Sulfanylglutathione → 2 H+ + GSH + Sulfite  (cytosol)

3. R08677, EC 1.13.11.18
   H+ + GSH + S ⇌ S-Sulfanylglutathione  (cytosol)

Subsystem: sulfur oxidation I (aerobic)